Terpenoid backbone biosynthesis in an organism or community that the file does not name
Subsystem of GCF_964063395.1_Pediococcus_parvulus_F2-sp2-RGJ_protein_gapfilled_noO2_appliedMedium (Shinzen31/models_gapfilled), a genome-scale metabolic model of an organism or community that the file does not name. It holds 6 reactions and 6 genes.
The model file names no subsystems; reactions are grouped by the subsystem or pathway that their identifiers have in BiGG, VMH, KEGG or MetaCyc, so a group may be only a fragment of its pathway.

reaction | equation | compartment | EC | gene rule | PMID
(R)-Mevalonate:NADP+ oxidoreductase (CoA acylating) | HMG-CoA + 2 NADPH + 2 H+ → Mevalonic acid + 2 NADP + CoA | cytosol | 1.1.1.34 | WP_367369696.1 | -
ATP:(R)-mevalonate 5-phosphotransferase | ATP + Mevalonic acid → ADP + H+ + 5-phosphomevalonate | cytosol | 2.7.1.36 | WP_260267567.1 | -
ATP:(R)-5-phosphomevalonate phosphotransferase | 5-phosphomevalonate + ATP + H+ → ADP + 5-diphosphomevalonate | cytosol | 2.7.4.2 | WP_367364866.1 | -
ATP:(R)-5-diphosphomevalonate carboxy-lyase (adding ATP; isopentenyl-diphosphate-forming) | 5-diphosphomevalonate + ATP → Isopentenyldiphosphate + ADP + Phosphate + CO2 | cytosol | 4.1.1.33 | WP_367369830.1 | -
Geranyl-diphosphate:isopentenyl-diphosphate geranyltrans-transferase | Geranyldiphosphate + Isopentenyldiphosphate → Farnesyldiphosphate + PPi + H+ | cytosol | 2.5.1.10 | WP_057783486.1 | -
Isopentenyl-diphosphate delta3-delta2-isomerase | Isopentenyldiphosphate ⇌ DMAPP | cytosol | 5.3.3.2 | WP_057782393.1 | -

Genes: WP_367369830.1, WP_057783486.1, WP_367364866.1, WP_367369696.1, WP_057782393.1, WP_260267567.1